Pathway: Secondary bile acid biosynthesis - Lactiplantibacillus plantarum 16
KEGG pathway lpz00121
Organism: Lactiplantibacillus plantarum 16 (Prokaryotes > Bacteria > Bacilli > Lactiplantibacillus)
Genes are placed on KEGG's reference pathway by orthology. The organism may not use every step.
Class: Metabolism > Lipid metabolism

[Genes]
* Lp16_2762: choloylglycine hydrolase [K01442; EC 3.5.1.24]
